Path2Models BMID000000142763: Reactions with no subsystem
Organism: Thermoplasmatales archaeon BRNA1
13 reactions and 24 genes.

1. O3-acetyl-L-serine:thiosulfate 2-amino-2-carboxyethyltransferase (reducing, L-cysteine-forming), EC 2.5.1.47, 2.5.1.49, 4.2.99.8
   H(+) + thioredoxin + trioxidosulfanidosulfate(1-) + O-acetyl-L-serine zwitterion <=> thioredoxin disulfide + acetate + L-cysteine zwitterion + HSO(3)(-)  (intracellular)
   Genes: TALC_01462 or TALC_00626 or TALC_01463

2. 2-Acetolactate pyruvate-lyase (carboxylating), EC 2.2.1.6
   pyruvate + 2-Hydroxyethyl-ThPP <=> H(+) + 2-acetyllactate + Thiamine diphosphate  (intracellular)
   Genes: TALC_00065 or TALC_00097 or TALC_01409

3. Coenzyme B:coenzyme M:methanophenazine oxidoreductase, EC 1.8.98.1
   coenzyme M + Coenzyme B <=> CoM-S-S-CoB(4-)  (intracellular)
   Genes: TALC_01276 or TALC_01277 or TALC_00332

4. hydrogen:ferredoxin oxidoreductase, EC 1.12.7.2, 1.12.99.-
   2 H(+) + reduced ferredoxin <=> oxidized ferredoxin + H2  (intracellular)
   Genes: TALC_00335 or TALC_00334

5. R07462, EC 2.7.7.73
   C15814 <=> C15815  (intracellular)
   Genes: TALC_00568

6. R07465
   2-iminoacetate + C15815 + L-tyrosine zwitterion <=> 4-methyl-5-(2-phosphonatooxyethyl)thiazole(2-)  (intracellular)
   Genes: TALC_00567

7. R07464
   4-methyl-5-(2-phosphonatooxyethyl)thiazole(2-) <=> C15815 + 1-deoxy-D-xylulose 5-phosphate(2-) + L-tyrosine zwitterion  (intracellular)
   Genes: TALC_00567 or TALC_00566

8. citrate hydroxymutase, EC 4.2.1.3
   isocitrate(3-) <=> citrate  (intracellular)
   Genes: TALC_00589

9. 2-oxoglutarate:[dihydrolipoyllysine-residue succinyltransferase]-lipoyllysine 2-oxidoreductase (decarboxylating, acceptor-succinylating), EC 1.2.4.2
   2 H(+) + 2-oxoglutarate + Enzyme N6-(lipoyl)lysine <=> CO(2) + [Dihydrolipoyllysine-residue succinyltransferase] S-succinyldihydrolipoyllysine  (intracellular)
   Genes: TALC_00343 or TALC_00344 or TALC_00345 or TALC_00346

10. pyruvate:NAD+ 2-oxidoreductase (CoA-acetylating), EC 1.2.1.-, 1.2.1.51, 1.2.4.1, 1.8.1.4, 2.3.1.12
   CoA + pyruvate + NAD(+) <=> NADH(2-) + CO(2) + acetyl-CoA(4-)  (intracellular)
   Genes: TALC_01165 or TALC_01166 or TALC_01167 or TALC_01168

11. 2-Oxoglutarate dehydrogenase complex, EC 1.2.1.52, 1.2.4.2, 1.8.1.4, 2.3.1.61
   CoA + 2-oxoglutarate + NAD(+) <=> NADH(2-) + CO(2) + succinyl-CoA(5-)  (intracellular)
   Genes: TALC_00343 or TALC_00344 or TALC_00345 or TALC_00346

12. L-Histidinol:NAD+ oxidoreductase, EC 1.1.1.23
   3 H(+) + 2 NADH(2-) + L-histidine zwitterion <=> L-histidinol(1+) + H2O + 2 NAD(+)  (intracellular)
   Genes: TALC_00752

13. BIOMASS_REACTION
   glycine + L-tyrosine zwitterion + L-aspartate(1-) + L-lysinium(1+) + L-threonine zwitterion + L-isoleucine zwitterion + L-leucine zwitterion + L-valine zwitterion + L-argininium(1+) + L-asparagine zwitterion + glutamate(1-) + L-glutamine zwitterion + L-proline + L-histidine zwitterion + L-alanine zwitterion + L-serine + L-cysteine zwitterion + L-methionine zwitterion + L-phenylalanine + L-tryptophan zwitterion + AMP + GMP(3-) + CMP + UMP(2-) + dAMP + dGMP(2-) + dCMP(2-) + dTMP + glycogen + ATP => ADP + phosphate + biomass  (biomass)

Genes: TALC_01462, TALC_00626, TALC_01463, TALC_00065, TALC_00097, TALC_01409, TALC_01276, TALC_01277, TALC_00332, TALC_00335, TALC_00334, TALC_00567, TALC_00566, TALC_00568, TALC_00589, TALC_01165, TALC_01166, TALC_01167, TALC_01168, TALC_00343, TALC_00344, TALC_00345, TALC_00346, TALC_00752